glutaminyl-tRNAgln biosynthesis via transamidation in an organism or community that the file does not name
Subsystem of filtered-Reactions.tbl (DriesClose/Validation-PaRMMoSaHN), a genome-scale metabolic model of an organism or community that the file does not name. It holds 3 reactions and 3 genes.

1. L-Glutamine amidohydrolase (rxn00189_c0), EC 3.5.1.38, 3.5.1.2
   H2O + L-Glutamine => L-Glutamate + NH3  (cytosol)
   Genes: KDHFCO_05095 and KDHFCO_06765
   KEGG R00256; MetaNetX MNXR100030

2. L-Glutamate:tRNA(Glu) ligase (AMP-forming) (rxn06937_c0), EC 6.1.1.17
   ATP + L-Glutamate + tRNA-Glu => PPi + H+ + AMP + L-Glutamyl-tRNA-Glu  (cytosol)
   Genes: KDHFCO_12100
   KEGG R05578; MetaNetX MNXR100295

3. D-Glutamine amidohydrolase (rxn01153_c0), EC 3.5.1.38, 3.5.1.2
   H2O + D-Glutamine => NH3 + D-Glutamate  (cytosol)
   Genes: KDHFCO_05095 and KDHFCO_06765
   KEGG R01579; MetaNetX MNXR107063

Genes: KDHFCO_05095, KDHFCO_06765, KDHFCO_12100